One subsystem of Path2Models BMID000000141506, a genome-scale metabolic model of Prochlorococcus marinus (strain NATL1A): 11 reactions and 13 genes.
The model assigns no subsystems; reactions are grouped by the KEGG pathway of their KEGG reaction, so a group may be only a fragment of its pathway. Arrows are two-way because the pipeline did not curate directions.

- ATP + 5-phosphoribosyl diphosphate <-> diphosphate(3-) + 1-(5-phospho-D-ribosyl)-ATP in the intracellular. 1-(5-phospho-D-ribosyl)-ATP:diphosphate phospho-alpha-D-ribosyl-transferase (EC 2.4.2.17), encoded by NATL1_06151 or NATL1_09801.
- H(+) + diphosphate(3-) + 1-(5-phosphoribosyl)-5'-AMP <-> 1-(5-phospho-D-ribosyl)-ATP + H2O in the intracellular. Phosphoribosyl-ATP pyrophosphohydrolase (EC 3.6.1.31), encoded by NATL1_06341.
- 3-(imidazol-4-yl)-2-oxopropyl phosphate(2-) + L-glutamate <-> L-histidinol phosphate(1-) + 2-oxoglutarate in the intracellular. 5-Amino-2-oxopentanoate:2-oxoglutarate aminotransferase (EC 2.6.1.9), encoded by NATL1_02611.
- 3-(imidazol-4-yl)-2-oxopropyl phosphate(2-) + H2O <-> D-erythro-1-(imidazol-4-yl)glycerol 3-phosphate(2-) in the intracellular. D-erythro-1-(Imidazol-4-yl)glycerol 3-phosphate hydro-lyase (EC 4.2.1.19), encoded by NATL1_03611.
- H(+) + D-erythro-1-(imidazol-4-yl)glycerol 3-phosphate(2-) + 5-amino-1-(5-phospho-D-ribosyl)imidazole-4-carboxamide(2-) + L-glutamate <-> 5-[(5-phospho-1-deoxy-D-ribulos-1-ylimino)methylamino]-1-(5-phospho-D-ribosyl)imidazole-4-carboxamide + L-glutamine zwitterion in the intracellular. R04558 (EC 2.4.2.-, 4.1.3.-), encoded by NATL1_04831 or NATL1_08751 or NATL1_08761 or NATL1_15261.
- 1-(5-phospho-D-ribosyl)-5-[(5-phospho-D-ribosylamino)methylideneamino]imidazole-4-carboxamide(4-) <-> 5-[(5-phospho-1-deoxy-D-ribulos-1-ylimino)methylamino]-1-(5-phospho-D-ribosyl)imidazole-4-carboxamide in the intracellular. N-(5'-Phospho-D-ribosylformimino)-5-amino-1- (5''-phospho-D-ribosyl)-4-imidazolecarboxamide ketol-isomerase (EC 5.3.1.16), encoded by NATL1_08361.
- 1-(5-phospho-D-ribosyl)-5-[(5-phospho-D-ribosylamino)methylideneamino]imidazole-4-carboxamide(4-) <-> 1-(5-phosphoribosyl)-5'-AMP + H2O in the intracellular. 1-(5-phospho-D-ribosyl)-AMP 1,6-hydrolase (EC 3.5.4.19), encoded by NATL1_06341.
- H2O + N-formyl-L-aspartate(2-) <-> formate + L-aspartate(1-) in the intracellular. N-Formyl-L-aspartate amidohydrolase (EC 3.5.1.15, 3.5.1.8), encoded by NATL1_03011.
- 2 H(+) + NADH(2-) + imidazole-4-acetate <-> imidazole-4-acetaldehyde + H2O + NAD(+) in the intracellular. Imidazole acetaldehyde:NAD+ oxidoreductase (EC 1.2.1.3), encoded by NATL1_04241.
- H2O + L-histidinal + NAD(+) <-> 2 H(+) + NADH(2-) + L-histidine zwitterion in the intracellular. L-histidinal:NAD+ oxidoreductase (EC 1.1.1.23), encoded by NATL1_18891.
- H(+) + NADH(2-) + L-histidinal <-> L-histidinol(1+) + NAD(+) in the intracellular. L-Histidinol:NAD+ oxidoreductase (EC 1.1.1.23), encoded by NATL1_18891.

Genes: NATL1_04241, NATL1_06151, NATL1_09801, NATL1_18891, NATL1_02611, NATL1_03611, NATL1_08361, NATL1_06341, NATL1_04831, NATL1_08751, NATL1_08761, NATL1_15261, NATL1_03011

Subsystem: Histidine metabolism